Genome-scale model of Yarrowia lipolytica W29 (yhong075-sketch/iyali26_gem): Transport, golgi
Organism: Yarrowia lipolytica
4 reactions and 3 genes.

- GDP-alpha-D-mannose [cytoplasm] + GMP [Golgi apparatus] -> GMP [cytoplasm] + GDP-alpha-D-mannose [Golgi apparatus]. GDP-mannose antiport, encoded by COBRAProtein767.
- 1D-myo-inositol 1-phosphate [cytoplasm] <-> 1D-myo-inositol 1-phosphate [Golgi apparatus]. 1D-myo-inositol 1-phosphate transport, no gene assigned.
- phosphatidylcholine [Golgi apparatus] <-> phosphatidylcholine [cytoplasm]. phosphatidylcholine transport, encoded by YALI1_E05004g.
- UDP-D-galactose [cytoplasm] -> UDP-D-galactose [Golgi apparatus]. UDP-D-galactose transport, encoded by COBRAProtein995.